Monobactam biosynthesis - Tolypothrix sp. PCC 7712
KEGG pathway toz00261
Organism: Tolypothrix sp. PCC 7712 (Prokaryotes > Bacteria > Cyanobacteriota > Tolypothrix)
Genes are placed on KEGG's reference pathway by orthology. The organism may not use every step.
Class: Metabolism > Biosynthesis of other secondary metabolites

Reactions
- L-4-Hydroxyphenylglycine + L-Arginine + L-Serine => Nocardicin G. 5 ATP + 3 L-4-Hydroxyphenylglycine + L-Arginine + L-Serine + H2O <=> 5 AMP + 5 Diphosphate + Nocardicin G + L-4-Hydroxyphenylglycyl-L-arginine (R10880). Catalysed by MbtH protein: HGR01_28290.
- L-Aspartate => 4-Phospho-L-aspartate. ATP + L-Aspartate <=> ADP + 4-Phospho-L-aspartate (R00480, EC 2.7.2.4). Catalysed by aspartate kinase: HGR01_10660.
- Sulfate => Adenylyl sulfate. ATP + Sulfate <=> Diphosphate + Adenylyl sulfate (R00529, EC 2.7.7.4). Catalysed by sulfate adenylyltransferase: sat (HGR01_13360).
- Pyruvate + L-Aspartate 4-semialdehyde => (2S,4S)-4-Hydroxy-2,3,4,5-tetrahydrodipicolinate. L-Aspartate 4-semialdehyde + Pyruvate <=> (2S,4S)-4-Hydroxy-2,3,4,5-tetrahydrodipicolinate + H2O (R10147, EC 4.3.3.7). Catalysed by 4-hydroxy-tetrahydrodipicolinate synthase: dapA (HGR01_27115).
- (2S,4S)-4-Hydroxy-2,3,4,5-tetrahydrodipicolinate => 2,3,4,5-Tetrahydrodipicolinate. 2,3,4,5-Tetrahydrodipicolinate + NAD+ + H2O <=> (2S,4S)-4-Hydroxy-2,3,4,5-tetrahydrodipicolinate + NADH + H+ (R04198, EC 1.17.1.8). Catalysed by 4-hydroxy-tetrahydrodipicolinate reductase: HGR01_33930.
- (2S,4S)-4-Hydroxy-2,3,4,5-tetrahydrodipicolinate => 2,3,4,5-Tetrahydrodipicolinate. 2,3,4,5-Tetrahydrodipicolinate + NADP+ + H2O <=> (2S,4S)-4-Hydroxy-2,3,4,5-tetrahydrodipicolinate + NADPH + H+ (R04199, EC 1.17.1.8). Catalysed by 4-hydroxy-tetrahydrodipicolinate reductase: HGR01_33930.
- (S)-4-Hydroxymandelate => 4-Hydroxyphenylglyoxylate. (S)-4-Hydroxymandelate + Oxygen <=> 4-Hydroxyphenylglyoxylate + Hydrogen peroxide (R06633, EC 1.1.3.46). Catalysed by 4-hydroxymandelate oxidase: HGR01_32275.

Other genes on the map
- HGR01_27110: aspartate-semialdehyde dehydrogenase [K00133; EC 1.2.1.11]
